Gut microbiome atlas model msp_0098: Cysteine and methionine metabolism
Organism: Parabacteroides gordonii (metagenomic species pangenome msp_0098)
21 reactions.
The model file names no subsystems; reactions are grouped by the subsystem or pathway that their identifiers have in BiGG, VMH, KEGG or MetaCyc, so a group may be only a fragment of its pathway.

1. serine O-acetyltransferase, EC 2.3.1.30
   Acetyl-CoA + L-Serine → CoA + O-Acetyl-L-serine  (cytosol)

2. O3-Acetyl-L-serine acetate-lyase (adding hydrogen sulfide), EC 2.5.1.47, 2.5.1.65, 4.2.99.8
   H2S + O-Acetyl-L-serine → Acetate + H+ + L-Cysteine  (cytosol)

3. L-Cysteine L-homocysteine-lyase (deaminating), EC 4.1.99.1, 4.4.1.1, 4.4.1.8
   H2O + L-Cysteine → NH3 + Pyruvate + H2S  (cytosol)

4. L-Cystine Lysteine-lyase (deaminating), EC 4.4.1.1, 4.4.1.8
   H2O + L-Cystine ⇌ NH3 + Pyruvate + Thiocysteine  (cytosol)

5. O-Acetyl-L-homoserine acetate-lyase (adding methanethiol), EC 2.5.1.49, 4.2.99.8, 4.2.99.10
   H2S + O-Acetyl-L-homoserine → Acetate + H+ + Homocysteine  (cytosol)

6. S-Adenosyl-L-homocysteine hydrolase, EC 3.3.1.1
   Adenosine + Homocysteine → H2O + S-Adenosyl-homocysteine  (cytosol)

7. S-Adenosyl-L-homocysteine homocysteinylribohydrolase, EC 3.2.2.9
   H2O + S-Adenosyl-homocysteine ⇌ Adenine + S-Ribosylhomocysteine  (cytosol)

8. S-Adenosyl-L-methionine:L-homocysteine S-methyltransferase, EC 2.1.1.10
   S-Adenosyl-L-methionine + Homocysteine → S-Adenosyl-homocysteine + L-Methionine + H+  (cytosol)

9. ATP:L-methione S-adenosyltransferase, EC 2.5.1.6
   H2O + ATP + L-Methionine ⇌ Phosphate + PPi + S-Adenosyl-L-methionine  (cytosol)

10. S-Adenosyl-L-methionine:DNA (cytosine-5-)-methyltransferase, EC 2.1.1.37
   S-Adenosyl-L-methionine + DNA cytosine → S-Adenosyl-homocysteine + H+ + DNA 5-methylcytosine  (cytosol)

11. 2-keto-4-methylthiobutyrate transamination, EC 2.6.1.5, 2.6.1.57
   L-Glutamate + 4-methylthio 2-oxobutyrate ⇌ 2-Oxoglutarate + L-Methionine  (cytosol)

12. L-Cysteine:2-oxoglutarate aminotransferase, EC 2.6.1.3, 2.6.1.1
   2-Oxoglutarate + L-Cysteine ⇌ L-Glutamate + Mercaptopyruvate  (cytosol)

13. L-Cysteate:2-oxoglutarate aminotransferase, EC 2.6.1.1
   2-Oxoglutarate + L-Cysteate ⇌ L-Glutamate + 3-Sulfopyruvate  (cytosol)

14. 3-Sulfino-L-alanine:2-oxoglutarate aminotransferase, EC 2.6.1.1
   L-Glutamate + 3-Sulfinopyruvate → 2-Oxoglutarate + 3-Sulfinoalanine  (cytosol)

15. 3-Sulfino-L-alanine 4-carboxy-lyase, EC 4.1.1.12
   H+ + 3-Sulfinoalanine ⇌ L-Alanine + Sulfur dioxide  (cytosol)

16. 5-Methyltetrahydrofolate:L-homocysteine S-methyltransferase, EC 2.1.1.13, 2.1.1.14
   5-Methyltetrahydrofolate + Homocysteine → L-Methionine + Tetrahydrofolate  (cytosol)

17. L-Serine hydro-lyase (deaminating), EC 4.3.1.17
   L-Serine ⇌ H2O + Dehydroalanine  (cytosol)

18. Acetyl-CoA:L-homoserine O-acetyltransferase, EC 2.3.1.31
   Acetyl-CoA + L-Homoserine → CoA + O-Acetyl-L-homoserine  (cytosol)

19. O-Acetyl-L-homoserine acetate-lyase (adding methanethiol), EC 2.5.1.49
   H2S2O3 + O-Acetyl-L-homoserine + trdrd → Acetate + Sulfite + Homocysteine + trdox  (cytosol)

20. Succinyl-CoA:L-homoserine O-succinyltransferase, EC 2.3.1.46
   Succinyl-CoA + L-Homoserine → CoA + O-Succinyl-L-homoserine  (cytosol)

21. L-methionine:oxidized-thioredoxin S-oxidoreductase, EC 1.8.4.13, 1.8.4.14
   L-Methionine S-oxide + trdrd → H2O + L-Methionine + trdox  (cytosol)